Path2Models BMID000000142500: Tryptophan metabolism
Organism: Streptococcus pyogenes A20
2 reactions and 4 genes.
The model assigns no subsystems; reactions are grouped by the KEGG pathway of their KEGG reaction, so a group may be only a fragment of its pathway. Arrows are two-way because the pipeline did not curate directions.

- CoA + acetoacetyl-CoA(4-) ⇌ 2 acetyl-CoA(4-) in the intracellular. Acetyl-CoA:acetyl-CoA C-acetyltransferase (EC 2.3.1.16, 2.3.1.9), encoded by A20_0168 or A20_0477 or A20_1387.
- H2O + indole-3-acetamide ⇌ NH4(+) + indole-3-acetate in the intracellular. Indole-3-acetamide amidohydrolase (EC 3.5.1.4), encoded by A20_0747.

Genes: A20_0168, A20_0477, A20_1387, A20_0747